Path2Models BMID000000140376: Carbon fixation in photosynthetic organisms
Organism: Rickettsia rickettsii str. Arizona
8 reactions and 5 genes.
The model assigns no subsystems; reactions are grouped by the KEGG pathway of their KEGG reaction, so a group may be only a fragment of its pathway. Arrows are two-way because the pipeline did not curate directions.

1. D-ribose-5-phosphate aldose-ketose-isomerase, EC 5.3.1.20, 5.3.1.6
   D-ribulose 5-phosphate(2-) <=> D-ribose 5-phosphate  (intracellular)
   Genes: RPO_02275

2. L-Aspartate:2-oxoglutarate aminotransferase, EC 2.6.1.1
   oxaloacetate + L-glutamate <=> 2-oxoglutarate + L-aspartate(1-)  (intracellular)
   Genes: RPO_00695

3. L-Alanine:2-oxoglutarate aminotransferase, EC 2.6.1.2
   pyruvate + L-glutamate <=> 2-oxoglutarate + L-alanine zwitterion  (intracellular)
   Genes: RPO_00695

4. (S)-malate:NADP+ oxidoreductase, EC 1.1.1.299, 1.1.1.82
   H(+) + oxaloacetate + NADPH <=> NADP(+) + (S)-malate  (intracellular)
   Genes: RPO_02935

5. (S)-malate:NAD+ oxidoreductase, EC 1.1.1.299, 1.1.1.37, 1.1.1.38
   H(+) + NADH(2-) + oxaloacetate <=> NAD(+) + (S)-malate  (intracellular)
   Genes: RPO_02935

6. (S)-Malate:NADP+ oxidoreductase(oxaloacetate-decarboxylating), EC 1.1.1.38, 1.1.1.39, 1.1.1.40, 4.1.1.3
   CO(2) + pyruvate + NADPH <=> NADP(+) + (S)-malate  (intracellular)
   Genes: RPO_02860

7. (S)-malate:NAD+ oxidoreductase (decarboxylating), EC 1.1.1.38, 1.1.1.39, 1.1.1.40, 4.1.1.3
   NAD(+) + (S)-malate <=> NADH(2-) + CO(2) + pyruvate  (intracellular)
   Genes: RPO_02860

8. ATP:pyruvate,phosphate phosphotransferase, EC 2.7.9.1
   pyruvate + ATP + phosphate <=> H(+) + diphosphate(3-) + AMP + phosphoenolpyruvate  (intracellular)
   Genes: RPO_03825

Genes: RPO_02935, RPO_02275, RPO_00695, RPO_03825, RPO_02860